# Fatty acid biosynthesis - Cellvibrio sp. KY-YJ-3
KEGG pathway cek00061
Organism: Cellvibrio sp. KY-YJ-3 (Prokaryotes > Bacteria > other Gammaproteobacteria > Cellvibrio)
Genes are placed on KEGG's reference pathway by orthology. The organism may not use every step.
Class: Metabolism > Lipid metabolism

## Fatty acid biosynthesis, elongation (module M00083, complete in this genome)
Step 1: Acetyl-[acyl-carrier protein] + Malonyl-[acyl-carrier protein] => Acetoacetyl-[acp]. Acetyl-[acyl-carrier protein] + Malonyl-[acyl-carrier protein] <=> Acetoacetyl-[acp] + CO2 + Acyl-carrier protein (R04355, EC 2.3.1.179, 2.3.1.41). Catalysed by 3-oxoacyl-[acyl-carrier-protein] synthase I: D0B88_05920, D0B88_00655, D0B88_01335; 3-oxoacyl-[acyl-carrier-protein] synthase II: D0B88_05980, fabF (D0B88_12320), fabF (D0B88_08880).
Step 2: Acetoacetyl-[acp] <=> (3R)-3-Hydroxybutanoyl-[acyl-carrier protein]. (3R)-3-Hydroxybutanoyl-[acyl-carrier protein] + NADP+ <=> Acetoacetyl-[acp] + NADPH + H+ (R04533, EC 1.1.1.100). Catalysed by 3-oxoacyl-[acyl-carrier protein] reductase: fabG (D0B88_05975), fabG (D0B88_12310).
Step 3: (3R)-3-Hydroxybutanoyl-[acyl-carrier protein] <=> But-2-enoyl-[acyl-carrier protein]. (3R)-3-Hydroxybutanoyl-[acyl-carrier protein] <=> But-2-enoyl-[acyl-carrier protein] + H2O (R04428, EC 4.2.1.59). Catalysed by 3-hydroxyacyl-[acyl-carrier protein] dehydratase / trans-2-decenoyl-[acyl-carrier protein] isomerase: fabA (D0B88_00650); 3-hydroxyacyl-[acyl-carrier-protein] dehydratase: fabZ (D0B88_09840).
Step 4: But-2-enoyl-[acyl-carrier protein] <=> Butyryl-[acp]. Butyryl-[acp] + NAD+ <=> But-2-enoyl-[acyl-carrier protein] + NADH + H+ (R04429, EC 1.3.1.9). Catalysed by enoyl-[acyl-carrier protein] reductase / trans-2-enoyl-CoA reductase (NAD+): D0B88_15950.
Step 5: Butyryl-[acp] + Malonyl-[acyl-carrier protein] => 3-Oxohexanoyl-[acp]. Butyryl-[acp] + Malonyl-[acyl-carrier protein] <=> 3-Oxohexanoyl-[acp] + CO2 + Acyl-carrier protein (R04952, EC 2.3.1.179, 2.3.1.41). Catalysed by 3-oxoacyl-[acyl-carrier-protein] synthase I: D0B88_05920, D0B88_00655, D0B88_01335; 3-oxoacyl-[acyl-carrier-protein] synthase II: D0B88_05980, fabF.
Step 6: 3-Oxohexanoyl-[acp] <=> (3R)-3-Hydroxyhexanoyl-[acyl-carrier protein]. (3R)-3-Hydroxyhexanoyl-[acyl-carrier protein] + NADP+ <=> 3-Oxohexanoyl-[acp] + NADPH + H+ (R04953, EC 1.1.1.100). Catalysed by 3-oxoacyl-[acyl-carrier protein] reductase: fabG.
Step 7: (3R)-3-Hydroxyhexanoyl-[acyl-carrier protein] <=> trans-Hex-2-enoyl-[acp]. (3R)-3-Hydroxyhexanoyl-[acyl-carrier protein] <=> trans-Hex-2-enoyl-[acp] + H2O (R04954, EC 4.2.1.59). Catalysed by 3-hydroxyacyl-[acyl-carrier protein] dehydratase / trans-2-decenoyl-[acyl-carrier protein] isomerase: fabA; 3-hydroxyacyl-[acyl-carrier-protein] dehydratase: fabZ.
Step 8: trans-Hex-2-enoyl-[acp] <=> Hexanoyl-[acp]. Hexanoyl-[acp] + NAD+ <=> trans-Hex-2-enoyl-[acp] + NADH + H+ (R04955, EC 1.3.1.9). Catalysed by enoyl-[acyl-carrier protein] reductase / trans-2-enoyl-CoA reductase (NAD+): D0B88_15950.
Step 9: Hexanoyl-[acp] + Malonyl-[acyl-carrier protein] => 3-Oxooctanoyl-[acp]. Hexanoyl-[acp] + Malonyl-[acyl-carrier protein] <=> 3-Oxooctanoyl-[acp] + CO2 + Acyl-carrier protein (R04957, EC 2.3.1.179, 2.3.1.41). Catalysed by 3-oxoacyl-[acyl-carrier-protein] synthase I: D0B88_05920, D0B88_00655, D0B88_01335; 3-oxoacyl-[acyl-carrier-protein] synthase II: D0B88_05980, fabF.
Step 10: 3-Oxooctanoyl-[acp] <=> (3R)-3-Hydroxyoctanoyl-[acyl-carrier protein]. (3R)-3-Hydroxyoctanoyl-[acyl-carrier protein] + NADP+ <=> 3-Oxooctanoyl-[acp] + NADPH + H+ (R04536, EC 1.1.1.100). Catalysed by 3-oxoacyl-[acyl-carrier protein] reductase: fabG.
Step 11: (3R)-3-Hydroxyoctanoyl-[acyl-carrier protein] <=> trans-Oct-2-enoyl-[acp]. (3R)-3-Hydroxyoctanoyl-[acyl-carrier protein] <=> trans-Oct-2-enoyl-[acp] + H2O (R04537, EC 4.2.1.59). Catalysed by 3-hydroxyacyl-[acyl-carrier protein] dehydratase / trans-2-decenoyl-[acyl-carrier protein] isomerase: fabA; 3-hydroxyacyl-[acyl-carrier-protein] dehydratase: fabZ.
Step 12: trans-Oct-2-enoyl-[acp] <=> Octanoyl-[acp]. Octanoyl-[acp] + NAD+ <=> trans-Oct-2-enoyl-[acp] + NADH + H+ (R04958, EC 1.3.1.9). Catalysed by enoyl-[acyl-carrier protein] reductase / trans-2-enoyl-CoA reductase (NAD+): D0B88_15950.
Step 13: Octanoyl-[acp] + Malonyl-[acyl-carrier protein] => 3-Oxodecanoyl-[acp]. Octanoyl-[acp] + Malonyl-[acyl-carrier protein] <=> 3-Oxodecanoyl-[acp] + CO2 + Acyl-carrier protein (R04960, EC 2.3.1.179, 2.3.1.41). Catalysed by 3-oxoacyl-[acyl-carrier-protein] synthase I: D0B88_05920, D0B88_00655, D0B88_01335; 3-oxoacyl-[acyl-carrier-protein] synthase II: D0B88_05980, fabF.
Step 14: 3-Oxodecanoyl-[acp] <=> (3R)-3-Hydroxydecanoyl-[acyl-carrier protein]. (3R)-3-Hydroxydecanoyl-[acyl-carrier protein] + NADP+ <=> 3-Oxodecanoyl-[acp] + NADPH (R04534, EC 1.1.1.100). Catalysed by 3-oxoacyl-[acyl-carrier protein] reductase: fabG.
Step 15: (3R)-3-Hydroxydecanoyl-[acyl-carrier protein] <=> trans-Dec-2-enoyl-[acp]. (3R)-3-Hydroxydecanoyl-[acyl-carrier protein] <=> trans-Dec-2-enoyl-[acp] + H2O (R04535, EC 4.2.1.59). Catalysed by 3-hydroxyacyl-[acyl-carrier protein] dehydratase / trans-2-decenoyl-[acyl-carrier protein] isomerase: fabA; 3-hydroxyacyl-[acyl-carrier-protein] dehydratase: fabZ.
Step 16: trans-Dec-2-enoyl-[acp] <=> Decanoyl-[acp]. Decanoyl-[acp] + NAD+ <=> trans-Dec-2-enoyl-[acp] + NADH + H+ (R04961, EC 1.3.1.9). Catalysed by enoyl-[acyl-carrier protein] reductase / trans-2-enoyl-CoA reductase (NAD+): D0B88_15950.
Step 17: Decanoyl-[acp] + Malonyl-[acyl-carrier protein] => 3-Oxododecanoyl-[acp]. Decanoyl-[acp] + Malonyl-[acyl-carrier protein] <=> 3-Oxododecanoyl-[acp] + CO2 + Acyl-carrier protein (R04963, EC 2.3.1.179, 2.3.1.41). Catalysed by 3-oxoacyl-[acyl-carrier-protein] synthase I: D0B88_05920, D0B88_00655, D0B88_01335; 3-oxoacyl-[acyl-carrier-protein] synthase II: D0B88_05980, fabF.
Step 18: 3-Oxododecanoyl-[acp] <=> (3R)-3-Hydroxydodecanoyl-[acyl-carrier protein]. (3R)-3-Hydroxydodecanoyl-[acyl-carrier protein] + NADP+ <=> 3-Oxododecanoyl-[acp] + NADPH + H+ (R04964, EC 1.1.1.100). Catalysed by 3-oxoacyl-[acyl-carrier protein] reductase: fabG.
Step 19: (3R)-3-Hydroxydodecanoyl-[acyl-carrier protein] <=> trans-Dodec-2-enoyl-[acp]. (3R)-3-Hydroxydodecanoyl-[acyl-carrier protein] <=> trans-Dodec-2-enoyl-[acp] + H2O (R04965, EC 4.2.1.59). Catalysed by 3-hydroxyacyl-[acyl-carrier protein] dehydratase / trans-2-decenoyl-[acyl-carrier protein] isomerase: fabA; 3-hydroxyacyl-[acyl-carrier-protein] dehydratase: fabZ.
Step 20: trans-Dodec-2-enoyl-[acp] <=> Dodecanoyl-[acyl-carrier protein]. Dodecanoyl-[acyl-carrier protein] + NAD+ <=> trans-Dodec-2-enoyl-[acp] + NADH + H+ (R04724, EC 1.3.1.9). Catalysed by enoyl-[acyl-carrier protein] reductase / trans-2-enoyl-CoA reductase (NAD+): D0B88_15950.
Step 21: Dodecanoyl-[acyl-carrier protein] + Malonyl-[acyl-carrier protein] => 3-Oxotetradecanoyl-[acp]. Dodecanoyl-[acyl-carrier protein] + Malonyl-[acyl-carrier protein] <=> 3-Oxotetradecanoyl-[acp] + CO2 + Acyl-carrier protein (R04726, EC 2.3.1.179, 2.3.1.41). Catalysed by 3-oxoacyl-[acyl-carrier-protein] synthase I: D0B88_05920, D0B88_00655, D0B88_01335; 3-oxoacyl-[acyl-carrier-protein] synthase II: D0B88_05980, fabF.
Step 22: 3-Oxotetradecanoyl-[acp] <=> (3R)-3-Hydroxytetradecanoyl-[acyl-carrier protein]. (3R)-3-Hydroxytetradecanoyl-[acyl-carrier protein] + NADP+ <=> 3-Oxotetradecanoyl-[acp] + NADPH + H+ (R04566, EC 1.1.1.100). Catalysed by 3-oxoacyl-[acyl-carrier protein] reductase: fabG.
Step 23: (3R)-3-Hydroxytetradecanoyl-[acyl-carrier protein] <=> trans-Tetradec-2-enoyl-[acp]. (3R)-3-Hydroxytetradecanoyl-[acyl-carrier protein] <=> trans-Tetradec-2-enoyl-[acp] + H2O (R04568, EC 4.2.1.59). Catalysed by 3-hydroxyacyl-[acyl-carrier protein] dehydratase / trans-2-decenoyl-[acyl-carrier protein] isomerase: fabA; 3-hydroxyacyl-[acyl-carrier-protein] dehydratase: fabZ.
Step 24: trans-Tetradec-2-enoyl-[acp] <=> Tetradecanoyl-[acp]. Tetradecanoyl-[acp] + NAD+ <=> trans-Tetradec-2-enoyl-[acp] + NADH + H+ (R04966, EC 1.3.1.9). Catalysed by enoyl-[acyl-carrier protein] reductase / trans-2-enoyl-CoA reductase (NAD+): D0B88_15950.
Step 25: Tetradecanoyl-[acp] + Malonyl-[acyl-carrier protein] => 3-Oxohexadecanoyl-[acp]. Tetradecanoyl-[acp] + Malonyl-[acyl-carrier protein] <=> 3-Oxohexadecanoyl-[acp] + CO2 + Acyl-carrier protein (R04968, EC 2.3.1.179, 2.3.1.41). Catalysed by 3-oxoacyl-[acyl-carrier-protein] synthase I: D0B88_05920, D0B88_00655, D0B88_01335; 3-oxoacyl-[acyl-carrier-protein] synthase II: D0B88_05980, fabF.
Step 26: 3-Oxohexadecanoyl-[acp] <=> (3R)-3-Hydroxypalmitoyl-[acyl-carrier protein]. (3R)-3-Hydroxypalmitoyl-[acyl-carrier protein] + NADP+ <=> 3-Oxohexadecanoyl-[acp] + NADPH + H+ (R04543, EC 1.1.1.100). Catalysed by 3-oxoacyl-[acyl-carrier protein] reductase: fabG.
Step 27: (3R)-3-Hydroxypalmitoyl-[acyl-carrier protein] <=> trans-Hexadec-2-enoyl-[acp]. (3R)-3-Hydroxypalmitoyl-[acyl-carrier protein] <=> trans-Hexadec-2-enoyl-[acp] + H2O (R04544, EC 4.2.1.59). Catalysed by 3-hydroxyacyl-[acyl-carrier protein] dehydratase / trans-2-decenoyl-[acyl-carrier protein] isomerase: fabA; 3-hydroxyacyl-[acyl-carrier-protein] dehydratase: fabZ.
Step 28: trans-Hexadec-2-enoyl-[acp] <=> Hexadecanoyl-[acp]. Hexadecanoyl-[acp] + NAD+ <=> trans-Hexadec-2-enoyl-[acp] + NADH + H+ (R04969, EC 1.3.1.9). Catalysed by enoyl-[acyl-carrier protein] reductase / trans-2-enoyl-CoA reductase (NAD+): D0B88_15950.

## Fatty acid biosynthesis, initiation (module M00082, complete in this genome)
Step 1: Acetyl-CoA <=> Malonyl-CoA. ATP + Acetyl-CoA + HCO3- <=> ADP + Orthophosphate + Malonyl-CoA (R00742, EC 6.4.1.2). Catalysed by acetyl-CoA carboxylase, biotin carboxylase subunit: accC (D0B88_09500); acetyl-CoA carboxylase carboxyl transferase subunit alpha: D0B88_09870; acetyl-CoA carboxylase carboxyl transferase subunit beta: D0B88_14740; acetyl-CoA carboxylase biotin carboxyl carrier protein: D0B88_09505.
Step 2: Malonyl-CoA => Malonyl-[acyl-carrier protein]. Malonyl-CoA + Acyl-carrier protein <=> CoA + Malonyl-[acyl-carrier protein] (R01626, EC 2.3.1.39). Catalysed by [acyl-carrier-protein] S-malonyltransferase: fabD (D0B88_12305).
Step 3: From the substrate of step 1: Acetyl-CoA => Acetyl-[acyl-carrier protein]. Reaction R01624. No gene is listed for this step.
Step 4: Acetyl-[acyl-carrier protein] + Malonyl-[acyl-carrier protein] => Acetoacetyl-[acp]. Reaction R04355 (D0B88_05920, D0B88_00655, D0B88_01335, D0B88_05980, fabF), as in step 1 of module M00083.
Alternative to steps 3-4: Acetyl-CoA + Malonyl-[acyl-carrier protein] => Acetoacetyl-[acp]. Acetyl-CoA + Malonyl-[acyl-carrier protein] <=> Acetoacetyl-[acp] + CoA + CO2 (R10707, EC 2.3.1.180). Catalysed by 3-oxoacyl-[acyl-carrier-protein] synthase III: D0B88_11210, D0B88_01100; acetoacetyl-[acyl-carrier protein] synthase: D0B88_15725.

## Further reactions
Hexadecanoic acid => Palmitoyl-CoA. ATP + Hexadecanoic acid + CoA <=> AMP + Palmitoyl-CoA + Diphosphate (R01280, EC 6.2.1.3). Catalysed by long-chain-fatty-acid---CoA ligase: D0B88_16225, D0B88_00230.
Acyl-[acyl-carrier protein] + Malonyl-[acyl-carrier protein] => 3-Oxoacyl-[acyl-carrier protein]. Acyl-[acyl-carrier protein] + Malonyl-[acyl-carrier protein] <=> 3-Oxoacyl-[acyl-carrier protein] + CO2 + Acyl-carrier protein (R02768, EC 2.3.1.179, 2.3.1.41). Catalysed by 3-oxoacyl-[acyl-carrier-protein] synthase I: D0B88_05920, D0B88_00655, D0B88_01335; 3-oxoacyl-[acyl-carrier-protein] synthase II: D0B88_05980, fabF.
3-Oxoacyl-[acyl-carrier protein] <=> (3R)-3-Hydroxyacyl-[acyl-carrier protein]. (3R)-3-Hydroxyacyl-[acyl-carrier protein] + NADP+ <=> 3-Oxoacyl-[acyl-carrier protein] + NADPH + H+ (R02767, EC 1.1.1.100). Catalysed by 3-oxoacyl-[acyl-carrier protein] reductase: fabG.
(3R)-3-Hydroxyacyl-[acyl-carrier protein] <=> trans-2,3-Dehydroacyl-[acyl-carrier protein]. (3R)-3-Hydroxyacyl-[acyl-carrier protein] <=> trans-2,3-Dehydroacyl-[acyl-carrier protein] + H2O (R10208, EC 4.2.1.59). Catalysed by 3-hydroxyacyl-[acyl-carrier protein] dehydratase / trans-2-decenoyl-[acyl-carrier protein] isomerase: fabA; 3-hydroxyacyl-[acyl-carrier-protein] dehydratase: fabZ.
trans-2,3-Dehydroacyl-[acyl-carrier protein] <=> Acyl-[acyl-carrier protein]. Acyl-[acyl-carrier protein] + NAD+ <=> trans-2,3-Dehydroacyl-[acyl-carrier protein] + NADH + H+ (R01403, EC 1.3.1.9). Catalysed by enoyl-[acyl-carrier protein] reductase / trans-2-enoyl-CoA reductase (NAD+): D0B88_15950.
Hexadecanoyl-[acp] + Malonyl-[acyl-carrier protein] => 3-Oxostearoyl-[acp]. Hexadecanoyl-[acp] + Malonyl-[acyl-carrier protein] <=> 3-Oxostearoyl-[acp] + Acyl-carrier protein + CO2 (R07762, EC 2.3.1.179, 2.3.1.41). Catalysed by 3-oxoacyl-[acyl-carrier-protein] synthase I: D0B88_05920, D0B88_00655, D0B88_01335; 3-oxoacyl-[acyl-carrier-protein] synthase II: D0B88_05980, fabF.
3-Oxostearoyl-[acp] <=> (3R)-3-Hydroxyoctadecanoyl-[acyl-carrier protein]. 3-Oxostearoyl-[acp] + NADPH + H+ <=> (3R)-3-Hydroxyoctadecanoyl-[acyl-carrier protein] + NADP+ (R07763, EC 1.1.1.100). Catalysed by 3-oxoacyl-[acyl-carrier protein] reductase: fabG.
(3R)-3-Hydroxyoctadecanoyl-[acyl-carrier protein] <=> (2E)-Octadecenoyl-[acp]. (3R)-3-Hydroxyoctadecanoyl-[acyl-carrier protein] <=> (2E)-Octadecenoyl-[acp] + H2O (R07764, EC 2.3.1.-, 4.2.1.-). Catalysed by 3-hydroxyacyl-[acyl-carrier-protein] dehydratase: fabZ.
trans-Dec-2-enoyl-[acp] <=> cis-Dec-3-enoyl-[acp] (R07639, EC 5.3.3.14). Catalysed by 3-hydroxyacyl-[acyl-carrier protein] dehydratase / trans-2-decenoyl-[acyl-carrier protein] isomerase: fabA.
Long-chain fatty acid => Long-chain acyl-CoA. ATP + Long-chain fatty acid + CoA <=> AMP + Diphosphate + Long-chain acyl-CoA (R00390, EC 6.2.1.3). Catalysed by long-chain-fatty-acid---CoA ligase: D0B88_16225, D0B88_00230.

## Other genes on the map
D0B88_05940: acyl carrier protein [K02078]
D0B88_05955: acyl carrier protein [K02078]
D0B88_12315: acyl carrier protein [K02078]

## Modules complete in this genome
beta-Oxidation, acyl-CoA synthesis (M00086)
Fatty acid biosynthesis, initiation (M00082)
Fatty acid biosynthesis, elongation (M00083)
